Lactobacillus johnsonii strain BS15 (Tjmoutinho/Lactobacillus): One carbon pool by folate
Organism: Lactobacillus johnsonii
8 reactions and 6 genes.
The model file names no subsystems; reactions are grouped by the subsystem or pathway that their identifiers have in BiGG, VMH, KEGG or MetaCyc, so a group may be only a fragment of its pathway.

reaction | equation | compartment | EC | gene rule | PMID
rxn00907_c: 5,10-methylenetetrahydrofolate:NADP+ oxidoreductase | NADP + 5-10-Methylenetetrahydrofolate <=> NADPH + 5-10-Methenyltetrahydrofolate | cytosol | 1.5.1.5 | (33959_._180_._peg_._2053 or 33959_._180_._peg_._296) and (33959_._180_._peg_._2053 or 33959_._180_._peg_._296) | -
rxn01211_c: 5,10-Methenyltetrahydrofolate 5-hydrolase(decyclizing) | H2O + 5-10-Methenyltetrahydrofolate <=> H+ + 10-Formyltetrahydrofolate | cytosol | 3.5.4.9 | 33959_._180_._peg_._328 or ((33959_._180_._peg_._2053 or 33959_._180_._peg_._296) and (33959_._180_._peg_._2053 or 33959_._180_._peg_._296)) | -
rxn00690_c: Formate:tetrahydrofolate ligase (ADP-forming) | ATP + Formate + Tetrahydrofolate <=> ADP + Phosphate + 10-Formyltetrahydrofolate | cytosol | 6.3.4.3 | 33959_._180_._peg_._328 | -
rxn02283_c: 5-Formyltetrahydrofolate:L-glutamate N-formiminotransferase | L-Glutamate + 5-Formyltetrahydrofolate <=> H+ + Tetrahydrofolate + N-Formyl-L-glutamate | cytosol | 2.1.2.5 | 33959_._180_._peg_._2063 | -
rxn00686_c: 5,6,7,8-Tetrahydrofolate:NADP+ oxidoreductase | NADP + Tetrahydrofolate <=> NADPH + H+ + Dihydrofolate | cytosol | 1.5.1.3 | 33959_._180_._peg_._94 | -
rxn01602_c: Dihydrofolate:NADP+ oxidoreductase | NADP + Dihydrofolate <=> NADPH + H+ + Folate | cytosol | 1.5.1.3 | 33959_._180_._peg_._94 | -
rxn01653_c: 5-Formyltetrahydrofolate cyclo-ligase (ADP-forming) | ATP + 5-Formyltetrahydrofolate => ADP + Phosphate + 5-10-Methenyltetrahydrofolate | cytosol | 6.3.3.2 | 33959_._180_._peg_._789 | -
rxn04954_c: 5-methyltetrahydrofolate:NAD+ oxidoreductase | NADH + H+ + 5-10-Methylenetetrahydrofolate => NAD + 5-Methyltetrahydrofolate | cytosol | 1.5.1.20 | - | -

Genes: 33959_._180_._peg_._2053, 33959_._180_._peg_._296, 33959_._180_._peg_._2063, 33959_._180_._peg_._328, 33959_._180_._peg_._789, 33959_._180_._peg_._94